One subsystem of output_orthofinder_from_IAI1 (PaulineGHG/aucomana), a genome-scale metabolic model of an organism or community that the file does not name: 3 reactions and 3 genes.

- an L-1-phosphatidyl-sn-glycerol + a [prolipoprotein]-L-cysteine -> sn-glycerol 1-phosphate + H+ + a [prolipoprotein]-S-1,2-diacyl-sn-glyceryl-L-cysteine in the cytosol. phosphatidylglycerol-prolipoprotein diacylglyceryl transferase, encoded by EC042_3025.
- a [prolipoprotein]-S-1,2-diacyl-sn-glyceryl-L-cysteine + H2O -> an (S-diacyl-sn-glyceryl)-L-cysteinyl-[apolipoprotein] + a lipoprotein signal peptide in the cytosol. prolipoprotein signal peptidase (signal peptidase II), encoded by EC042_0029.
- an (S-diacyl-sn-glyceryl)-L-cysteinyl-[apolipoprotein] + a phosphoglyceride -> an N-acyl-(S-diacyl-sn-glyceryl)-L-cysteinyl-[lipoprotein] + a 1-lyso-phospholipid + H+ in the cytosol. apolipoprotein N-acyltransferase, encoded by EC042_0692.

Genes: EC042_0029, EC042_0692, EC042_3025

Subsystem: lipoprotein posttranslational modification